Glycolysis/gluconeogenesis in Streptococcus pneumoniae 1974M1 LZD
Subsystem of AGORA2 Streptococcus pneumoniae 1974M1 LZD, a genome-scale metabolic model of Streptococcus pneumoniae 1974M1 LZD, version 2.01. It holds 30 reactions and 29 genes.

- H2O + Salicin 6-phosphate => 2-(Hydroxymethyl)phenol + D-Glucose 6-phosphate in the cytosol. 6-phospho-beta-glucosidase (EC 3.2.1.86), encoded by KQW_RS0108515 or KQW_RS0102480. MetaNetX MNXR68225.
- D-Glucose 6-phosphate <=> beta-D-glucose 6-phosphate in the cytosol. alpha-D-Glucose 6-phosphate ketol-isomerase (EC 5.3.1.9), encoded by KQW_RS0102230. MetaNetX MNXR69084.
- beta-D-glucose 6-phosphate <=> D-Fructose 6-phosphate in the cytosol. beta-D-Glucose 6-phosphate ketol-isomerase (EC 5.3.1.9), encoded by KQW_RS0102230. MetaNetX MNXR82946.
- ATP + D-Fructose 6-phosphate => ADP + D-Fructose 1,6-bisphosphate + H+ in the cytosol. Phosphofructokinase (EC 2.7.1.11), encoded by 1089299.3.1733_22.peg. MetaNetX MNXR102507.
- D-Fructose 1,6-bisphosphate <=> Dihydroxyacetone phosphate + Glyceraldehyde 3-phosphate in the cytosol. Fructose-Bisphosphate Aldolase (EC 4.1.2.13), encoded by 1089299.3.1583_5.peg. Rhea 14732; KEGG R01068; MetaNetX MNXR99459.
- Dihydroxyacetone phosphate <=> Glyceraldehyde 3-phosphate in the cytosol. Triose-Phosphate Isomerase (EC 5.3.1.1), encoded by 1089299.3.1258_45.peg. KEGG R01015; MetaNetX MNXR104918.
- Glyceraldehyde 3-phosphate + H2O + NADP+ => 3-Phospho-D-glycerate + 2 H+ + NADPH in the cytosol. glyceraldehyde-3-phosphate dehydrogenase (NADP+) irreversible, encoded by KQW_RS0110730.
- 3-Phospho-D-glycerate + ATP <=> 3-Phospho-D-glyceroyl phosphate + ADP in the cytosol. Phosphoglycerate Kinase (EC 2.7.2.3), encoded by 1089299.3.1409_30.peg. Rhea 14804; KEGG R01512; MetaNetX MNXR102538.
- Glyceraldehyde 3-phosphate + NAD+ + phosphate <=> 3-Phospho-D-glyceroyl phosphate + H+ + NADH in the cytosol. Glyceraldehyde-3-Phosphate Dehydrogenase (EC 1.2.1.12, 1.2.1.59), encoded by 1089299.3.1375_11.peg. Rhea 10303; KEGG R01061; MetaNetX MNXR100040.
- Glyceraldehyde 3-phosphate + NADP+ + phosphate <=> 3-Phospho-D-glyceroyl phosphate + H+ + NADPH in the cytosol. D-Glyceraldehyde-3-phosphate:NADP+ oxidoreductase(phosphorylating) (EC 1.2.1.13, 1.2.1.59), encoded by 1089299.3.2009_12.peg. MetaNetX MNXR50925.
- D-Glycerate 2-phosphate <=> 3-Phospho-D-glycerate in the cytosol. Phosphoglycerate Mutase (EC 5.4.2.1, 5.4.2.11, 5.4.2.12), encoded by 1089299.3.339_33.peg. Rhea 15904; KEGG R01518; MetaNetX MNXR102547.
- D-Glucose 6-phosphate <=> D-Fructose 6-phosphate in the cytosol. Glucose-6-Phosphate Isomerase (EC 5.3.1.9), encoded by 1089299.3.415_27.peg. MetaNetX MNXR102535.
- D-Glucose 1-phosphate <=> D-Glucose 6-phosphate in the cytosol. Phosphoglucomutase (EC 5.4.2.2, 5.4.2.5, 5.4.2.8), encoded by KQW_RS0106245. KEGG R08639; MetaNetX MNXR102548.
- H2O + Salicin 6-phosphate => 2-(Hydroxymethyl)phenol + beta-D-glucose 6-phosphate in the cytosol. Salicin 6 phosphate glucohydrolase (EC 3.2.1.86), encoded by KQW_RS0108515 or KQW_RS0102480. MetaNetX MNXR54928.
- Arbutin 6-phosphate + H2O => D-Glucose 6-phosphate + Hydroquinone in the cytosol. Arbutin 6-phosphate glucohydrolase (EC 3.2.1.86), encoded by KQW_RS0108515 or KQW_RS0102480. MetaNetX MNXR80352.
- Arbutin 6-phosphate + H2O => beta-D-glucose 6-phosphate + Hydroquinone in the cytosol. Arbutin 6-phosphate glucohydrolase (EC 3.2.1.86), encoded by KQW_RS0108515 or KQW_RS0102480. MetaNetX MNXR79708.
- Acetate + ATP + CoA => Acetyl-CoA + AMP + Diphosphate in the cytosol. Acetyl Coenzyme A Synthetase (EC 6.2.1.1), no gene assigned. Rhea 23179; KEGG R00235; MetaNetX MNXR95413.
- S-Acetyldihydrolipoamide + CoA <=> Acetyl-CoA + dihydrolipoamide in the cytosol. pyruvate dehydrogenase (dihydrolipoamide) reversible (EC 2.3.1.12), encoded by KQW_RS0102310. MetaNetX MNXR55828.
- dihydrolipoamide + NAD+ => H+ + lipoamide + NADH in the cytosol. pyruvate dehydrogenase (dihydrolipoamide dehydrogenase) (EC 1.8.1.4), encoded by KQW_RS0103765 or KQW_RS0106745. MetaNetX MNXR55548.
- Ethanol + NAD+ <=> Acetaldehyde + H+ + NADH in the cytosol. alcohol dehydrogenase (ethanol) (EC 1.1.1.1, 1.1.1.71), encoded by KQW_RS0110035 or KQW_RS0103015 or KQW_RS0110340. Rhea 25293; KEGG R00754; MetaNetX MNXR95725.
- 6-Phospho-beta-D-glucosyl-(1,4)-D-glucose + H2O => D-Glucose 6-phosphate + D-glucose in the cytosol. 6-phospho-beta-glucosidase (EC 3.2.1.86), encoded by KQW_RS0108515 or KQW_RS0102480. MetaNetX MNXR93692.
- beta D-glucose <=> D-glucose in the cytosol. aldose 1-epimerase (glucose), reversible (EC 5.1.3.3), encoded by KQW_RS0104295. MetaNetX MNXR93728.
- ATP + D-glucose => ADP + D-Glucose 6-phosphate + H+ in the cytosol. Hexokinase (D-Glucose:ATP) (EC 2.7.1.1, 2.7.1.2), encoded by KQW_RS0107275. Rhea 17828; KEGG R00299; MetaNetX MNXR100612.
- D-Glycerate 2-phosphate <=> H2O + Phosphoenolpyruvate in the cytosol. Enolase (EC 4.2.1.11), encoded by 1089299.3.2001_3.peg. Rhea 10167; KEGG R00658; MetaNetX MNXR97932.
- ADP + H+ + Phosphoenolpyruvate => ATP + Pyruvate in the cytosol. Pyruvate Kinase (EC 2.7.1.40), encoded by 1089299.3.1734_36.peg. Rhea 18160; KEGG R00200; MetaNetX MNXR103371.
- L-lactate + NAD+ <=> H+ + NADH + Pyruvate in the cytosol. L-Lactate Dehydrogenase (EC 1.1.1.27), encoded by KQW_RS0104765. Rhea 23447; KEGG R00703; MetaNetX MNXR101040.
- ATP + D-Fructose 1-phosphate => ADP + D-Fructose 1,6-bisphosphate + H+ in the cytosol. fructose-1-phosphate kinase (EC 2.7.1.56), encoded by KQW_RS0107010 and KQW_RS0109060. MetaNetX MNXR2301.
- ATP + D-Glucose 1-phosphate + H+ => ADP alpha-D-glucoside(2-) + Diphosphate in the cytosol. glucose-1-phosphate adenylyltransferase (EC 2.7.7.27), encoded by KQW_RS0110715 and KQW_RS0110720. MetaNetX MNXR33815.
- ATP + beta D-glucose => ADP + beta-D-glucose 6-phosphate + H+ in the cytosol. ATPD-glucose 6-phosphotransferase (EC 2.7.1.1), encoded by KQW_RS0107275. MetaNetX MNXR5673.
- ATP + D-Tagatose 6-phosphate => ADP + H+ + D-Tagatose 1,6-biphosphate in the cytosol. Phosphofructokinase (EC 2.7.1.11), encoded by (KQW_RS0109060 and KQW_RS0107010) or KQW_RS0109170. MetaNetX MNXR4173.

Genes: KQW_RS0108515, KQW_RS0102480, KQW_RS0110035, KQW_RS0103015, KQW_RS0110340, KQW_RS0110730, 1089299.3.2001_3.peg, 1089299.3.1583_5.peg, KQW_RS0107010, KQW_RS0109060, KQW_RS0102230, KQW_RS0104295, 1089299.3.1375_11.peg, 1089299.3.2009_12.peg, KQW_RS0110715, KQW_RS0110720, KQW_RS0107275, KQW_RS0104765, KQW_RS0102310, KQW_RS0103765, KQW_RS0106745, 1089299.3.1733_22.peg, KQW_RS0109170, 1089299.3.415_27.peg, 1089299.3.1409_30.peg, 1089299.3.339_33.peg, KQW_RS0106245, 1089299.3.1734_36.peg, 1089299.3.1258_45.peg